# Nucleotide metabolism - Candidatus Cytomitobacter indipagum
KEGG pathway cip01232
Organism: Candidatus Cytomitobacter indipagum (Prokaryotes > Bacteria > Alphaproteobacteria > Cytomitobacter)
Genes are placed on KEGG's reference pathway by orthology. The organism may not use every step.
Only part of this genome's gene assignments is listed here.
Class: Pathway map

Reactions:
  dTMP => dTDP. ATP + dTMP <=> ADP + dTDP (R02094, EC 2.7.4.9). Catalysed by dTMP kinase: tmk (FZC35_00135).
  UTP => CTP. ATP + UTP + Ammonia <=> ADP + Orthophosphate + CTP (R00571, EC 6.3.4.2). Catalysed by CTP synthase: FZC35_02685.
  UTP => CTP. ATP + UTP + L-Glutamine + H2O <=> ADP + Orthophosphate + CTP + L-Glutamate (R00573, EC 6.3.4.2). Catalysed by CTP synthase: FZC35_02685.
  AMP => Adenine. AMP + H2O <=> Adenine + D-Ribose 5-phosphate (R00182, EC 3.2.2.4). Catalysed by AMP nucleosidase: FZC35_00980.
  dUMP => dUDP. ATP + dUMP <=> ADP + dUDP (R02098, EC 2.7.4.9). Catalysed by dTMP kinase: tmk.
